A KEGG organism pathway
Organism: Gluconobacter oxydans DSM 3504 (Prokaryotes > Bacteria > Alphaproteobacteria > Gluconobacter)
Genes are placed on KEGG's reference pathway by orthology. The organism may not use every step.

## Reactions
* L-Tyrosine <=> 3-(4-Hydroxyphenyl)pyruvate. L-Tyrosine + 2-Oxoglutarate <=> 3-(4-Hydroxyphenyl)pyruvate + L-Glutamate (R00734, EC 2.6.1.1, 2.6.1.9). Catalysed by aspartate aminotransferase: aatA1 (GLS_c02150), aatA2 (GLS_c02160); histidinol-phosphate aminotransferase: hisC1 (GLS_c12620), hisC2 (GLS_c18170), hisC3 (GLS_c23990).
* 3,4-Dihydroxy-L-phenylalanine => Dopamine. 3,4-Dihydroxy-L-phenylalanine <=> Dopamine + CO2 (R02080, EC 4.1.1.28). Catalysed by aromatic-L-amino-acid/L-tryptophan decarboxylase: GLS_c00550.
* L-Tyrosine => Tyramine. L-Tyrosine <=> Tyramine + CO2 (R00736, EC 4.1.1.28). Catalysed by aromatic-L-amino-acid/L-tryptophan decarboxylase: GLS_c00550.
* Succinate semialdehyde => Succinate. Succinate semialdehyde + NAD+ + H2O <=> Succinate + NADH + H+ (R00713, EC 1.2.1.16). Catalysed by succinate-semialdehyde dehydrogenase / glutarate-semialdehyde dehydrogenase: ssdA3 (GLS_c11910), ssdA1 (GLS_c05640), ssdA2 (GLS_c05810).
* Succinate semialdehyde => Succinate. Succinate semialdehyde + NADP+ + H2O <=> Succinate + NADPH + H+ (R00714, EC 1.2.1.16, 1.2.1.79). Catalysed by succinate-semialdehyde dehydrogenase / glutarate-semialdehyde dehydrogenase: ssdA3, ssdA1, ssdA2.
* 3,4-Dihydroxyphenylethyleneglycol <=> 3,4-Dihydroxymandelaldehyde. 3,4-Dihydroxyphenylethyleneglycol + NAD+ <=> 3,4-Dihydroxymandelaldehyde + NADH + H+ (R04880, EC 1.1.1.1). Catalysed by S-(hydroxymethyl)glutathione dehydrogenase / alcohol dehydrogenase: adhI (GLS_c21300); alcohol dehydrogenase, propanol-preferring: GLS_c03340, GLS_c03350.

This pathway is Tyrosine metabolism - Gluconobacter oxydans DSM 3504.
KEGG pathway goy00350
Class: Metabolism > Amino acid metabolism
